AGORA2 Bacillus cereus B4264, a genome-scale metabolic model of Bacillus cereus B4264: subsystems with one or two reactions

D-Arginine and D-ornithine metabolism
1. D-Arginine:2-oxoglutarate aminotransferase
   2-Oxocarboxylate + D-arginine <=> 5-Guanidino-2-oxopentanoate + D-Amino acid + H+  (cytosol)
   Genes: WP_000643834.1 or WP_000312928.1
2. D-Ornithine:2-oxoglutarate aminotransferase
   2-Oxocarboxylate + D-ornithinium(1+) <=> 5-amino-2-oxopentanoic acid + D-Amino acid + H+  (cytosol)
   Genes: WP_000312928.1 or WP_000643834.1

Toluene degradation
1. (3S)-3-Hydroxyacyl-CoA:NAD+ oxidoreductase
   (Hydroxymethylphenyl)succinyl-CoA + NAD+ <=> Benzoylsuccinyl-CoA + H+ + NADH  (cytosol)
   Genes: BCB4264_RS25385 or WP_000486378.1
2. 4-Carboxymethyl-4-methylbut-2-en-1,4-olide methylmutase
   4-Methylmuconolactone <=> 3-Methylmuconolactone  (cytosol)
   Genes: WP_000839365.1

Carbon fixation pathways in prokaryotes
1. 3-Hydroxypropionyl-CoA hydro-lyase
   3-hydroxypropanoyl-CoA(4-) <=> H2O + acryloyl-CoA(4-)  (cytosol)
   Genes: WP_000911292.1 or WP_000406892.1 or WP_000111564.1 or WP_000914180.1 or BCB4264_RS22810
2. 3-Hydroxypropionyl-CoA Synthatase
   3-hydroxypropanoyl-CoA(4-) + ADP + phosphate <=> 3-hydroxypropionate + ATP + CoA  (cytosol)
   Genes: WP_000139784.1 or BCB4264_RS11465

Glycine, serine and threonine metabolism
1. 2-Aminobut-2-enoate aminohydrolase (spontaneous)
   2-Aminobut-2-enoate + H2O <=> 2-Oxobutanoate + Ammonium  (cytosol)
   Genes: WP_001046602.1

Tropane, piperidine and pyridine alkaloid biosynthesis
1. acetyl-CoA:pseudotropine O-acetyltransferase
   Acetyl-CoA + Pseudotropine <=> Acetylpseudotropine + CoA  (cytosol)
   Genes: WP_000764668.1 or BCB4264_RS21050
2. acyl-CoA:pseudotropine O-acyltransferase
   Acyl coenzyme A + Pseudotropine <=> CoA + H+ + O-Acylpseudotropine  (cytosol)
   Genes: WP_000764668.1 or BCB4264_RS21050

Phosphonate and phosphinate metabolism
1. 2 aminoethylphosphonate pyruvate transaminase, EC 2.6.1.37
   (2-Aminoethyl)phosphonate + Pyruvate => L-alanine + Phosphonoacetaldehyde  (cytosol)
   Genes: BCB4264_RS06825

Indole alkaloid biosynthesis
1. 17-O-acetylnorajmaline:NADP+ oxidoreductase
   17-O-Acetylnorajmaline + NADP+ <=> 1,2-Dihydrovomilenine + 2 H+ + NADPH  (cytosol)
   Genes: WP_000282586.1 or WP_000283356.1

Atrazine degradation
1. biuret amidohydrolase
   Biuret + H2O <=> Allophanate + Ammonium  (cytosol)
   Genes: BCB4264_RS19515 or WP_000279455.1 or WP_000957042.1 or BCB4264_RS20050
2. Biuret amidohydrolase
   Biuret + H2O + H+ <=> CO2 + Ammonium + Urea  (cytosol)
   Genes: BCB4264_RS19515 or WP_000279455.1 or WP_000957042.1 or BCB4264_RS20050

C5-branched dibasic acid metabolism
1. (3S)-citryl-CoA oxaloacetate-lyase (acetyl-CoA-forming)
   (3S)-Citryl-CoA <=> Acetyl-CoA + H+ + Oxaloacetate  (cytosol)
   Genes: BCB4264_RS00400

Oxidative phosphorylation
1. Cytochrome Cbb3 oxidase (Ubiquinol), EC 1.10.3.10
   4 H+ [cytosol] + 0.5 O2 [cytosol] + Ubiquinol-8 [cytosol] => H2O [cytosol] + 4 H+ [extracellular space] + Ubiquinone-8 [cytosol]
   Genes: 405532.5.3896_8.peg or 405532.5.3897_7.peg or 405532.5.3898_6.peg or 405532.5.3899_5.peg
2. Inorganic Diphosphatase, EC 3.6.1.1
   H2O + Diphosphate => H+ + 2 phosphate  (cytosol)
   Genes: BCB4264_RS13970 or WP_000416873.1

Nicotine degradation
1. 2,3-Dimethylmalate pyruvate-lyase
   2,3-Dimethylmalate <=> Propionate + Pyruvate  (cytosol)
   Genes: WP_000963881.1

tRNA Charging
1. glutamyl-tRNA reductase, EC 1.2.1.70
   L-Glutamyl-tRNA(Glu) + H+ + NADPH => L-Glutamate 1-semialdehyde + NADP+ + tRNA (Glu)  (cytosol)
   Genes: WP_000547868.1 or BCB4264_RS22575
2. Glutamyl-tRNA synthetase, EC 6.1.1.17
   ATP + L-glutamate + tRNA (Glu) => AMP + L-Glutamyl-tRNA(Glu) + Diphosphate  (cytosol)
   Genes: BCB4264_RS00555

Glycosphingolipid metabolism
1. Beta-Galactosidase, EC 3.2.1.23
   gibberellin A1(1-) + H2O => GA2 + D-Galactose  (cytosol)
   Genes: BCB4264_RS01690 or BCB4264_RS01650

Arachidonic acid metabolism
1. Glutathione Peroxidase, EC 1.11.1.9
   5(S)-HPETE(1-) + 2 Reduced glutathione => 5(S)-HETE + Oxidized glutathione + H2O  (cytosol)
   Genes: WP_000219434.1

Ubiquinone synthesis
1. S-Adenosyl-L-Methionine:Protein-C-Terminal-S-Farnesyl-L-Cysteine O-Methyltransferase, EC 2.1.1.100
   Protein C-Terminal S-Farnesyl-L-Cysteine + S-Adenosyl-L-methionine => Protein C-Terminal S-Farnesyl-L-Cysteine Methyl Ester + S-Adenosyl-L-homocysteine + H+  (cytosol)
   Genes: WP_000389102.1

Biosynthesis of siderophore group nonribosomal peptides
1. isochorismatase, EC 3.3.2.1
   H2O + Isochorismate => 2,3-Dihydro-2,3-dihydroxybenzoate + Pyruvate  (cytosol)
   Genes: WP_001007260.1 or BCB4264_RS08165 or BCB4264_RS01825 or WP_000798726.1 or WP_000806322.1 or WP_000816761.1 or BCB4264_RS14590 or BCB4264_RS21535 or WP_000184429.1 or BCB4264_RS14595 or WP_000844891.1 or WP_000709540.1
2. Isochorismate pyruvate-lyase (salicylate-forming), EC 4.1.99.-
   Isochorismate => Pyruvate + Salicylic acid, o-Hydroxybenzoic acid  (cytosol)
   Genes: WP_000802121.1 or WP_001039638.1 or BCB4264_RS21260 or BCB4264_RS12270

Taurine and hypotaurine metabolism
1. 3-Sulfoalanine Carboxy-Lyase, EC 4.1.1.15, 4.1.1.29
   L-cysteate(1-) + H+ => CO2 + Taurine  (cytosol)
   Genes: WP_001075299.1 or WP_000084899.1 or BCB4264_RS19985
2. L-arginine:taurine amidinotransferase
   L-arginine + Taurine <=> Ornithine + Taurocyamine  (cytosol)
   Genes: BCB4264_RS16690 or BCB4264_RS03510 or WP_000667661.1 or WP_000667676.1

Histone phosphorylation
1. [Protein]-L-serine epimerase
   Protein serine <=> [Protein]-D-serine  (cytosol)
   Genes: BCB4264_RS04500 or BCB4264_RS22670 or WP_002060814.1 or WP_000774005.1
2. ATP:protein-L-histidine N(pi)-phosphotransferase
   ATP + Protein histidine => ADP + H+ + Protein N-pros-phosphohistidine  (cytosol)
   Genes: WP_000034575.1 or BCB4264_RS23385

Limonene and pinene degradation
1. cis-2-Methyl-5-isopropylhexa-2,5-dienal dehydrogenase
   cis-2-Methyl-5-isopropylhexa-2,5-dienal + H2O + NAD+ <=> cis-2-Methyl-5-isopropylhexa-2,5-dienoic acid + 2 H+ + NADH  (cytosol)
   Genes: WP_001034720.1 or BCB4264_RS19180 or BCB4264_RS11805 or WP_000414846.1
2. trans-2-Methyl-5-isopropylhexa-2,5-dienal dehydrogenase
   H2O + NAD+ + trans-2-Methyl-5-isopropylhexa-2,5-dienal <=> 2 H+ + NADH + trans-2-Methyl-5-isopropylhexa-2,5-dienoic acid  (cytosol)
   Genes: WP_001034720.1 or BCB4264_RS19180 or BCB4264_RS11805 or WP_000414846.1

Primary amine metabolism
1. N-Methyl-2-oxoglutaramate methylamidohydrolase
   H2O + N-Methyl-2-oxoglutaramate <=> 2-Oxoglutarate + methylammonium  (cytosol)
   Genes: WP_000759467.1 or WP_000379157.1 or WP_000405421.1 or WP_000875335.1

Naphthalene degradation
1. Spore photoproduct lyase (EC 4.1.99.-)
   2-Methylnaphthalene + Fumarate => Naphthyl-2-methyl-succinic acid  (cytosol)
   Genes: WP_000802121.1 or WP_001039638.1 or BCB4264_RS12270 or BCB4264_RS21260
2. Acetyl-CoA:acetoacetyl-CoA transferase, alpha subunit (EC 2.8.3.8), EC 2.8.3.-
   Naphthyl-2-methyl-succinic acid + Succinyl-CoA <=> Naphthyl-2-methyl-succinyl-CoA + Succinate  (cytosol)
   Genes: BCB4264_RS11230 and BCB4264_RS11225

Cyanoamino acid metabolism
1. (Z)-phenylacetaldehyde-oxime hydro-lyase
   (Z)-Phenylacetaldehyde oxime <=> Benzyl cyanide + H2O  (cytosol)
   Genes: BCB4264_RS10200 or WP_002182683.1 or BCB4264_RS01365 or WP_000390615.1

Aminophosphonate metabolism
1. phosphonoacetaldehyde hydrolase, EC 3.11.1.1
   H2O + Phosphonoacetaldehyde => Acetaldehyde + phosphate  (cytosol)
   Genes: BCB4264_RS06820 or WP_000687383.1

Lipoate metabolism
1. RE1944, EC 2.3.1.65
   ATP + Lipoate <=> lipoyl-AMP(1-) + Diphosphate  (cytosol)
   Genes: BCB4264_RS05580

Carbon fixation in photosynthetic organisms
1. Sedoheptulose 1,7-bisphosphate 1-phosphohydrolase
   H2O + Sedoheptulose 1,7-bisphosphate => phosphate + Sedoheptulose 7-phosphate  (cytosol)
   Genes: WP_000861835.1

Others
1. triphosphoribosyl-dephospho-CoA synthase
   ATP + Dephospho-CoA + H+ <=> Adenine + 2-(5-triphosphoribosyl)-3-dephospho-CoA  (cytosol)
   Genes: BCB4264_RS19630 or WP_000517539.1 or BCB4264_RS26770
2. Peptide-methionine thioredoxin-disulfide S-oxidoreductase
   H2O + Peptide-L-methionine + Oxidized thioredoxin <=> Peptide-L-methionine (R)-S-oxide + Reduced thioredoxin  (cytosol)
   Genes: BCB4264_RS27370